One subsystem of GCA_001314995.1 (dienerlab/2026_strain_course), a genome-scale metabolic model of an organism or community that the file does not name: 11 reactions and 7 genes.

- Phosphate + Acetyl-CoA <-> CoA + Acetylphosphate in the cytosol. acetyl-CoA:phosphate acetyltransferase (EC 2.3.1.8), encoded by CP012938_1_3726. KEGG R00230; MetaNetX MNXR103319.
- ATP + Acetate <-> ADP + Acetylphosphate in the cytosol. ATP:acetate phosphotransferase (EC 2.7.2.1), encoded by CP012938_1_3727 or CP012938_1_920. KEGG R00315; MetaNetX MNXR95269.
- NADP + 5-10-Methylenetetrahydrofolate <-> NADPH + 5-10-Methenyltetrahydrofolate in the cytosol. 5,10-methylenetetrahydrofolate:NADP+ oxidoreductase (EC 1.5.1.5), encoded by CP012938_1_1656. KEGG R01220; MetaNetX MNXR101749.
- H2O + 5-10-Methenyltetrahydrofolate <-> H+ + 10-Formyltetrahydrofolate in the cytosol. 5,10-Methenyltetrahydrofolate 5-hydrolase(decyclizing) (EC 3.5.4.9), encoded by CP012938_1_1656. KEGG R01655; MetaNetX MNXR101748.
- H2O + 10-Formyltetrahydrofolate -> H+ + Formate + Tetrahydrofolate in the cytosol. 10-Formyltetrahydrofolate amidohydrolase (EC 3.5.1.10), encoded by CP012938_1_1390. KEGG R00944; MetaNetX MNXR99669.
- H2O + Glycine + 5-10-Methylenetetrahydrofolate <-> L-Serine + Tetrahydrofolate in the cytosol. 5,10-Methylenetetrahydrofolate:glycine hydroxymethyltransferase (EC 2.1.2.1), encoded by CP012938_1_893. KEGG R00945; MetaNetX MNXR100142.
- L-Serine + H4MPT -> H2O + Glycine + 5,10-Methylenetetrahydromethanopterin in the cytosol. 5,10-methylenetetrahydromethanopterin:glycine hydroxymethyltransferase (EC 2.1.2.1), encoded by CP012938_1_893. Closed in the default model.
- ATP + Propionate <-> ADP + Propionyl phosphate in the cytosol. ATP:propanoate phosphotransferase (EC 2.7.2.15, 2.7.2.1), encoded by CP012938_1_3727 or CP012938_1_920. KEGG R01353; MetaNetX MNXR106946.
- 2 H+ + 5-Formiminotetrahydrofolate -> NH3 + 5-10-Methenyltetrahydrofolate in the cytosol. 5-Formiminotetrahydrofolate ammonia-lyase (cyclizing) (EC 4.3.1.4), encoded by CP012938_1_2697. KEGG R02302; MetaNetX MNXR99667.
- CO2 + H+ + Acetyl-CoA + 2 Reducedferredoxin <-> Pyruvate + CoA + 2 Oxidizedferredoxin in the cytosol. pyruvate ferredoxin oxidoreductase (EC 1.2.7.1), no gene assigned.
- H2O + 2-iminiopropanoate -> Pyruvate + NH3 in the cytosol. 2-iminopropanoate deaminase (EC 3.5.99.10), no gene assigned.

Subsystem: purine nucleobases degradation II (anaerobic)